One subsystem of HS (PaulineGHG/aucomana), a genome-scale metabolic model of an organism or community that the file does not name: 3 reactions and 3 genes.

1. 7-cyano-7-deazaguanine reductase
   preQ0 + 2 NADPH + 3 H+ => preQ1 + 2 NADP+  (cytosol)
   Genes: EcHS_A2938

2. queuine tRNA-ribosyltransferase
   preQ1 + a guanine34 in tRNA => guanine + a 7-aminomethyl-7-deazaguanosine34 in tRNA  (cytosol)
   Genes: EcHS_A0476

3. S-adenosylmethionine:tRNA ribosyltransferase-isomerase
   S-adenosyl-L-methionine + a 7-aminomethyl-7-deazaguanosine34 in tRNA => L-methionine + an epoxyqueuosine34 in tRNA + adenine + H+  (cytosol)
   Genes: EcHS_A0475

Genes: EcHS_A0476, EcHS_A0475, EcHS_A2938

Subsystem: queuosine biosynthesis